Pathway: Metabolic pathways - Natrarchaeobaculum sulfurireducens AArc-Mg (part 1 of 6)
KEGG pathway nag01100
Organism: Natrarchaeobaculum sulfurireducens AArc-Mg (Prokaryotes > Archaea > Methanobacteriota > Natrarchaeobaculum)
Projected from a reference pathway through KEGG orthologs, so not all of it need apply to this organism.
Class: Pathway map

## Citrate cycle (TCA cycle, Krebs cycle) (module M00009, complete in this genome)
1) Acetyl-CoA + Oxaloacetate <=> Citrate. Citrate + CoA <=> Acetyl-CoA + H2O + Oxaloacetate (R00351, EC 2.3.3.1). Catalysed by citrate synthase: AArcMg_2950.
2) Citrate <=> Isocitrate. Citrate <=> cis-Aconitate + H2O (R01325, EC 4.2.1.3). Catalysed by aconitate hydratase: AArcMg_1683, AArcMg_2929. Then: Isocitrate <=> cis-Aconitate + H2O (R01900, EC 4.2.1.3). Catalysed by aconitate hydratase: AArcMg_1683, AArcMg_2929. Alternatively: Citrate <=> Isocitrate (R01324, EC 4.2.1.3). Catalysed by aconitate hydratase: AArcMg_1683, AArcMg_2929.
3) Isocitrate <=> 2-Oxoglutarate. Isocitrate + NADP+ <=> Oxalosuccinate + NADPH + H+ (R01899, EC 1.1.1.42). Catalysed by isocitrate dehydrogenase: AArcMg_3181. Then: Oxalosuccinate <=> 2-Oxoglutarate + CO2 (R00268, EC 1.1.1.42). Catalysed by isocitrate dehydrogenase: AArcMg_3181. Alternatively: Isocitrate + NADP+ <=> 2-Oxoglutarate + CO2 + NADPH + H+ (R00267, EC 1.1.1.42). Catalysed by isocitrate dehydrogenase: AArcMg_3181.
4) 2-Oxoglutarate + Enzyme N6-(lipoyl)lysine => [Dihydrolipoyllysine-residue succinyltransferase] S-succinyldihydrolipoyllysine. Reaction R00621 then R03316 or R01700. No gene is listed for this step.
5) [Dihydrolipoyllysine-residue succinyltransferase] S-succinyldihydrolipoyllysine => Succinyl-CoA + Enzyme N6-(dihydrolipoyl)lysine. Reaction R02570. No gene is listed for this step.
6) Enzyme N6-(dihydrolipoyl)lysine <=> Enzyme N6-(lipoyl)lysine. Enzyme N6-(dihydrolipoyl)lysine + NAD+ <=> Enzyme N6-(lipoyl)lysine + NADH + H+ (R07618, EC 1.8.1.4). Catalysed by dihydrolipoyl dehydrogenase: AArcMg_3442.
* Alternative to steps 4-5: 2-Oxoglutarate <=> Succinyl-CoA. 2 Reduced ferredoxin + Succinyl-CoA + CO2 + 2 H+ <=> 2 Oxidized ferredoxin + 2-Oxoglutarate + CoA (R01197, EC 1.2.7.11, 1.2.7.3). Catalysed by 2-oxoglutarate/2-oxoacid ferredoxin oxidoreductase subunit alpha: AArcMg_2035; 2-oxoglutarate/2-oxoacid ferredoxin oxidoreductase subunit beta: AArcMg_2036.
7) Succinyl-CoA <=> Succinate. ATP + Succinate + CoA <=> ADP + Orthophosphate + Succinyl-CoA (R00405, EC 6.2.1.5). Catalysed by succinyl-CoA synthetase alpha subunit: AArcMg_2449; succinyl-CoA synthetase beta subunit: AArcMg_2450.
8) Succinate <=> Fumarate. Quinone + Succinate <=> Hydroquinone + Fumarate (R02164, EC 1.3.5.1). Catalysed by succinate dehydrogenase flavoprotein subunit: AArcMg_1333, AArcMg_1343, AArcMg_3361; succinate dehydrogenase iron-sulfur subunit: AArcMg_1342; succinate dehydrogenase cytochrome b subunit: AArcMg_1340; succinate dehydrogenase membrane anchor subunit: AArcMg_1341.
9) Fumarate <=> (S)-Malate. (S)-Malate <=> Fumarate + H2O (R01082, EC 4.2.1.2). Catalysed by fumarate hydratase, class II: AArcMg_1904.
10) (S)-Malate <=> Oxaloacetate. (S)-Malate + NAD+ <=> Oxaloacetate + NADH + H+ (R00342, EC 1.1.1.37). Catalysed by malate dehydrogenase: AArcMg_0044.

## Glycolysis (Embden-Meyerhof pathway), glucose => pyruvate (module M00001, complete in this genome)
1) alpha-D-Glucose <=> alpha-D-Glucose 6-phosphate. ATP + alpha-D-Glucose <=> ADP + alpha-D-Glucose 6-phosphate (R01786, EC 2.7.1.2). Catalysed by glucokinase: AArcMg_1754. Alternatively: alpha-D-Glucose + ADP <=> alpha-D-Glucose 6-phosphate + AMP (R09085, EC 2.7.1.147). Catalysed by ADP-dependent phosphofructokinase/glucokinase: AArcMg_1072.
2) alpha-D-Glucose 6-phosphate <=> D-Fructose 6-phosphate (R13199, EC 5.3.1.9). Catalysed by glucose-6-phosphate isomerase: AArcMg_0644.
3) D-Fructose 6-phosphate <=> D-Fructose 1,6-bisphosphate. ADP + D-Fructose 6-phosphate <=> AMP + D-Fructose 1,6-bisphosphate (R05805, EC 2.7.1.146). Catalysed by ADP-dependent phosphofructokinase/glucokinase: AArcMg_1072.
4) D-Fructose 1,6-bisphosphate <=> Glycerone phosphate + D-Glyceraldehyde 3-phosphate (R01068, EC 4.1.2.13). Catalysed by fructose-bisphosphate aldolase, class I: AArcMg_1070; fructose-bisphosphate aldolase / 2-amino-3,7-dideoxy-D-threo-hept-6-ulosonate synthase: AArcMg_1455.
5) Glycerone phosphate <=> D-Glyceraldehyde 3-phosphate. D-Glyceraldehyde 3-phosphate <=> Glycerone phosphate (R01015, EC 5.3.1.1). Catalysed by triosephosphate isomerase (TIM): AArcMg_2250, AArcMg_2995.
6) D-Glyceraldehyde 3-phosphate <=> 3-Phospho-D-glyceroyl phosphate. D-Glyceraldehyde 3-phosphate + Orthophosphate + NAD+ <=> 3-Phospho-D-glyceroyl phosphate + NADH + H+ (R01061, EC 1.2.1.12, 1.2.1.59). Catalysed by glyceraldehyde 3-phosphate dehydrogenase (phosphorylating): AArcMg_1075; glyceraldehyde-3-phosphate dehydrogenase (NAD(P)+) (phosphorylating): AArcMg_3369. Alternatively: D-Glyceraldehyde 3-phosphate + Orthophosphate + NADP+ <=> 3-Phospho-D-glyceroyl phosphate + NADPH + H+ (R01063, EC 1.2.1.59). Catalysed by glyceraldehyde-3-phosphate dehydrogenase (NAD(P)+) (phosphorylating): AArcMg_3369.
7) 3-Phospho-D-glyceroyl phosphate <=> 3-Phospho-D-glycerate. ATP + 3-Phospho-D-glycerate <=> ADP + 3-Phospho-D-glyceroyl phosphate (R01512, EC 2.7.2.3). Catalysed by phosphoglycerate kinase: AArcMg_1076, AArcMg_1654.
8) 3-Phospho-D-glycerate <=> 2-Phospho-D-glycerate. 2-Phospho-D-glycerate <=> 3-Phospho-D-glycerate (R01518, EC 5.4.2.12). Catalysed by 2,3-bisphosphoglycerate-independent phosphoglycerate mutase: AArcMg_3231.
9) 2-Phospho-D-glycerate <=> Phosphoenolpyruvate. 2-Phospho-D-glycerate <=> Phosphoenolpyruvate + H2O (R00658, EC 4.2.1.11). Catalysed by enolase 1/2/3: AArcMg_2061.
10) Phosphoenolpyruvate <=> Pyruvate. ATP + Pyruvate <=> ADP + Phosphoenolpyruvate (R00200, EC 2.7.1.40). Catalysed by pyruvate kinase: AArcMg_0876.

## Valine/isoleucine biosynthesis, pyruvate => valine / 2-oxobutanoate => isoleucine (module M00019, complete in this genome)
1) Pyruvate <=> (S)-2-Acetolactate. (S)-2-Acetolactate + CO2 <=> 2 Pyruvate (R00226, EC 2.2.1.6). Catalysed by acetolactate synthase I/II/III large subunit: AArcMg_0805, AArcMg_1517; acetolactate synthase I/III small subunit: AArcMg_0804.
2) (S)-2-Acetolactate <=> 3-Hydroxy-3-methyl-2-oxobutanoic acid (R05071, EC 1.1.1.86). Catalysed by ketol-acid reductoisomerase: AArcMg_0803.
3) 3-Hydroxy-3-methyl-2-oxobutanoic acid => (R)-2,3-Dihydroxy-3-methylbutanoate. (R)-2,3-Dihydroxy-3-methylbutanoate + NADP+ <=> 3-Hydroxy-3-methyl-2-oxobutanoic acid + NADPH + H+ (R04440, EC 1.1.1.86). Catalysed by ketol-acid reductoisomerase: AArcMg_0803.
* Alternative to steps 2-3: (S)-2-Acetolactate => (R)-2,3-Dihydroxy-3-methylbutanoate. (R)-2,3-Dihydroxy-3-methylbutanoate + NADP+ <=> (S)-2-Acetolactate + NADPH + H+ (R04439, EC 1.1.1.86). Catalysed by ketol-acid reductoisomerase: AArcMg_0803.
4) (R)-2,3-Dihydroxy-3-methylbutanoate <=> 3-Methyl-2-oxobutanoic acid. (R)-2,3-Dihydroxy-3-methylbutanoate <=> 3-Methyl-2-oxobutanoic acid + H2O (R04441, EC 4.2.1.9). Catalysed by dihydroxy-acid dehydratase: AArcMg_2234.
5) 3-Methyl-2-oxobutanoic acid <=> L-Valine. L-Valine + 2-Oxoglutarate <=> 3-Methyl-2-oxobutanoic acid + L-Glutamate (R01214, EC 2.6.1.42). Catalysed by branched-chain amino acid aminotransferase: AArcMg_0884, AArcMg_2893.
6) New starting compound: 2-Oxobutanoate <=> (S)-2-Aceto-2-hydroxybutanoate. Pyruvate + 2-Oxobutanoate <=> (S)-2-Aceto-2-hydroxybutanoate + CO2 (R08648, EC 2.2.1.6). Catalysed by acetolactate synthase I/II/III large subunit: AArcMg_0805, AArcMg_1517; acetolactate synthase I/III small subunit: AArcMg_0804.
7) (S)-2-Aceto-2-hydroxybutanoate <=> (R)-3-Hydroxy-3-methyl-2-oxopentanoate (R05069, EC 1.1.1.86). Catalysed by ketol-acid reductoisomerase: AArcMg_0803.
8) (R)-3-Hydroxy-3-methyl-2-oxopentanoate => (R)-2,3-Dihydroxy-3-methylpentanoate. (R)-2,3-Dihydroxy-3-methylpentanoate + NADP+ <=> (R)-3-Hydroxy-3-methyl-2-oxopentanoate + NADPH + H+ (R05068, EC 1.1.1.86). Catalysed by ketol-acid reductoisomerase: AArcMg_0803.
9) (R)-2,3-Dihydroxy-3-methylpentanoate <=> (S)-3-Methyl-2-oxopentanoic acid. (R)-2,3-Dihydroxy-3-methylpentanoate <=> (S)-3-Methyl-2-oxopentanoic acid + H2O (R05070, EC 4.2.1.9). Catalysed by dihydroxy-acid dehydratase: AArcMg_2234.
10) (S)-3-Methyl-2-oxopentanoic acid <=> L-Isoleucine. L-Isoleucine + 2-Oxoglutarate <=> (S)-3-Methyl-2-oxopentanoic acid + L-Glutamate (R02199, EC 2.6.1.42). Catalysed by branched-chain amino acid aminotransferase: AArcMg_0884, AArcMg_2893.

## De novo purine biosynthesis, PRPP + glutamine => IMP (module M00048, complete in this genome)
1) 5-Phospho-alpha-D-ribose 1-diphosphate + L-Glutamine <=> 5-Phosphoribosylamine. 5-Phosphoribosylamine + Diphosphate + L-Glutamate <=> L-Glutamine + 5-Phospho-alpha-D-ribose 1-diphosphate + H2O (R01072, EC 2.4.2.14). Catalysed by amidophosphoribosyltransferase: AArcMg_3055.
2) 5-Phosphoribosylamine <=> 5'-Phosphoribosylglycinamide. ATP + 5-Phosphoribosylamine + Glycine <=> ADP + Orthophosphate + 5'-Phosphoribosylglycinamide (R04144, EC 6.3.4.13). Catalysed by phosphoribosylamine---glycine ligase: AArcMg_1678.
3) 5'-Phosphoribosylglycinamide <=> 5'-Phosphoribosyl-N-formylglycinamide. 10-Formyltetrahydrofolate + 5'-Phosphoribosylglycinamide <=> Tetrahydrofolate + 5'-Phosphoribosyl-N-formylglycinamide (R04325, EC 2.1.2.2). Catalysed by phosphoribosylglycinamide/phosphoribosylaminoimidazolecarboxamide formyltransferase: AArcMg_0618.
4) 5'-Phosphoribosyl-N-formylglycinamide <=> 2-(Formamido)-N1-(5'-phosphoribosyl)acetamidine. ATP + 5'-Phosphoribosyl-N-formylglycinamide + L-Glutamine + H2O <=> ADP + Orthophosphate + 2-(Formamido)-N1-(5'-phosphoribosyl)acetamidine + L-Glutamate (R04463, EC 6.3.5.3). Catalysed by phosphoribosylformylglycinamidine synthase subunit PurS: AArcMg_3408; phosphoribosylformylglycinamidine synthase subunit PurQ / glutaminase: AArcMg_3409; phosphoribosylformylglycinamidine synthase subunit PurL: AArcMg_1852.
5) 2-(Formamido)-N1-(5'-phosphoribosyl)acetamidine <=> Aminoimidazole ribotide. ATP + 2-(Formamido)-N1-(5'-phosphoribosyl)acetamidine <=> ADP + Orthophosphate + Aminoimidazole ribotide (R04208, EC 6.3.3.1). Catalysed by phosphoribosylformylglycinamidine cyclo-ligase: AArcMg_1822.
6) Aminoimidazole ribotide <=> 5-Carboxyamino-1-(5-phospho-D-ribosyl)imidazole. ATP + Aminoimidazole ribotide + HCO3- <=> ADP + Orthophosphate + 5-Carboxyamino-1-(5-phospho-D-ribosyl)imidazole (R07404, EC 6.3.4.18). Catalysed by 5-(carboxyamino)imidazole ribonucleotide synthase: AArcMg_1041.
7) 5-Carboxyamino-1-(5-phospho-D-ribosyl)imidazole <=> 1-(5-Phospho-D-ribosyl)-5-amino-4-imidazolecarboxylate (R07405, EC 5.4.99.18). Catalysed by 5-(carboxyamino)imidazole ribonucleotide mutase: AArcMg_1040.
8) 1-(5-Phospho-D-ribosyl)-5-amino-4-imidazolecarboxylate <=> 1-(5'-Phosphoribosyl)-5-amino-4-(N-succinocarboxamide)-imidazole. ATP + 1-(5-Phospho-D-ribosyl)-5-amino-4-imidazolecarboxylate + L-Aspartate <=> ADP + Orthophosphate + 1-(5'-Phosphoribosyl)-5-amino-4-(N-succinocarboxamide)-imidazole (R04591, EC 6.3.2.6). Catalysed by phosphoribosylaminoimidazole-succinocarboxamide synthase: AArcMg_3394.
9) 1-(5'-Phosphoribosyl)-5-amino-4-(N-succinocarboxamide)-imidazole <=> 1-(5'-Phosphoribosyl)-5-amino-4-imidazolecarboxamide. 1-(5'-Phosphoribosyl)-5-amino-4-(N-succinocarboxamide)-imidazole <=> Fumarate + 1-(5'-Phosphoribosyl)-5-amino-4-imidazolecarboxamide (R04559, EC 4.3.2.2). Catalysed by adenylosuccinate lyase: AArcMg_0617.
10) 1-(5'-Phosphoribosyl)-5-amino-4-imidazolecarboxamide <=> 1-(5'-Phosphoribosyl)-5-formamido-4-imidazolecarboxamide. 10-Formyltetrahydrofolate + 1-(5'-Phosphoribosyl)-5-amino-4-imidazolecarboxamide <=> Tetrahydrofolate + 1-(5'-Phosphoribosyl)-5-formamido-4-imidazolecarboxamide (R04560, EC 2.1.2.3). Catalysed by phosphoribosylglycinamide/phosphoribosylaminoimidazolecarboxamide formyltransferase: AArcMg_0618.
11) 1-(5'-Phosphoribosyl)-5-formamido-4-imidazolecarboxamide <=> IMP. IMP + H2O <=> 1-(5'-Phosphoribosyl)-5-formamido-4-imidazolecarboxamide (R01127, EC 3.5.4.10). Catalysed by IMP cyclohydrolase: AArcMg_0031.

## Histidine biosynthesis, PRPP => histidine (module M00026, complete in this genome)
1) 5-Phospho-alpha-D-ribose 1-diphosphate <=> 1-(5-Phospho-D-ribosyl)-ATP. 1-(5-Phospho-D-ribosyl)-ATP + Diphosphate <=> ATP + 5-Phospho-alpha-D-ribose 1-diphosphate (R01071, EC 2.4.2.17). Catalysed by ATP phosphoribosyltransferase: AArcMg_0172.
2) 1-(5-Phospho-D-ribosyl)-ATP <=> Phosphoribosyl-AMP. 1-(5-Phospho-D-ribosyl)-ATP + H2O <=> Phosphoribosyl-AMP + Diphosphate (R04035, EC 3.6.1.31). Catalysed by phosphoribosyl-ATP pyrophosphohydrolase: AArcMg_0209.
3) Phosphoribosyl-AMP <=> 5-(5-Phospho-D-ribosylaminoformimino)-1-(5-phosphoribosyl)-imidazole-4-carboxamide. Phosphoribosyl-AMP + H2O <=> 5-(5-Phospho-D-ribosylaminoformimino)-1-(5-phosphoribosyl)-imidazole-4-carboxamide (R04037, EC 3.5.4.19). Catalysed by phosphoribosyl-AMP cyclohydrolase: AArcMg_0367.
4) 5-(5-Phospho-D-ribosylaminoformimino)-1-(5-phosphoribosyl)-imidazole-4-carboxamide <=> N-(5'-Phospho-D-1'-ribulosylformimino)-5-amino-1-(5''-phospho-D-ribosyl)-4-imidazolecarboxamide (R04640, EC 5.3.1.16). Catalysed by phosphoribosylformimino-5-aminoimidazole carboxamide ribotide isomerase: AArcMg_0372.
5) N-(5'-Phospho-D-1'-ribulosylformimino)-5-amino-1-(5''-phospho-D-ribosyl)-4-imidazolecarboxamide <=> D-erythro-1-(Imidazol-4-yl)glycerol 3-phosphate. N-(5'-Phospho-D-1'-ribulosylformimino)-5-amino-1-(5''-phospho-D-ribosyl)-4-imidazolecarboxamide + L-Glutamine <=> D-erythro-1-(Imidazol-4-yl)glycerol 3-phosphate + 1-(5'-Phosphoribosyl)-5-amino-4-imidazolecarboxamide + L-Glutamate (R04558, EC 4.3.2.10). Catalysed by imidazole glycerol-phosphate synthase subunit HisF: AArcMg_1881; imidazole glycerol-phosphate synthase subunit HisH: AArcMg_0547.
6) D-erythro-1-(Imidazol-4-yl)glycerol 3-phosphate <=> 3-(Imidazol-4-yl)-2-oxopropyl phosphate. D-erythro-1-(Imidazol-4-yl)glycerol 3-phosphate <=> 3-(Imidazol-4-yl)-2-oxopropyl phosphate + H2O (R03457, EC 4.2.1.19). Catalysed by imidazoleglycerol-phosphate dehydratase: AArcMg_0375.
7) 3-(Imidazol-4-yl)-2-oxopropyl phosphate <=> L-Histidinol phosphate. L-Histidinol phosphate + 2-Oxoglutarate <=> 3-(Imidazol-4-yl)-2-oxopropyl phosphate + L-Glutamate (R03243, EC 2.6.1.9). Catalysed by histidinol-phosphate aminotransferase: AArcMg_2245.
8) L-Histidinol phosphate <=> L-Histidinol. L-Histidinol phosphate + H2O <=> L-Histidinol + Orthophosphate (R03013, EC 3.1.3.15). Catalysed by histidinol-phosphatase (PHP family): AArcMg_1564.
9) L-Histidinol <=> L-Histidinal. L-Histidinol + NAD+ <=> L-Histidinal + NADH + H+ (R03012, EC 1.1.1.23). Catalysed by histidinol dehydrogenase: AArcMg_1943.
10) L-Histidinal <=> L-Histidine. L-Histidinal + H2O + NAD+ <=> L-Histidine + NADH + H+ (R01163, EC 1.1.1.23). Catalysed by histidinol dehydrogenase: AArcMg_1943.

## Gluconeogenesis, oxaloacetate => fructose-6P (module M00003, complete in this genome)
1) Oxaloacetate <=> Phosphoenolpyruvate. ATP + Oxaloacetate <=> ADP + Phosphoenolpyruvate + CO2 (R00341, EC 4.1.1.49). Catalysed by phosphoenolpyruvate carboxykinase (ATP): AArcMg_1831.
2) Phosphoenolpyruvate <=> 2-Phospho-D-glycerate. Reaction R00658 (AArcMg_2061), as in step 9 of module M00001.
3) 2-Phospho-D-glycerate <=> 3-Phospho-D-glycerate. Reaction R01518 (AArcMg_3231), as in step 8 of module M00001.
4) 3-Phospho-D-glycerate <=> 3-Phospho-D-glyceroyl phosphate. Reaction R01512 (AArcMg_1076, AArcMg_1654), as in step 7 of module M00001.
5) 3-Phospho-D-glyceroyl phosphate <=> D-Glyceraldehyde 3-phosphate. Reaction R01061 (AArcMg_1075, AArcMg_3369), as in step 6 of module M00001. Alternatively: Reaction R01063 (AArcMg_3369), as in step 6 of module M00001.
6) D-Glyceraldehyde 3-phosphate <=> Glycerone phosphate. Reaction R01015 (AArcMg_2250, AArcMg_2995), as in step 5 of module M00001.
7) Glycerone phosphate + D-Glyceraldehyde 3-phosphate <=> D-Fructose 1,6-bisphosphate. Reaction R01068 (AArcMg_1070, AArcMg_1455), as in step 4 of module M00001.
8) D-Fructose 1,6-bisphosphate <=> D-Fructose 6-phosphate. D-Fructose 1,6-bisphosphate + H2O <=> D-Fructose 6-phosphate + Orthophosphate (R00762, EC 3.1.3.11). Catalysed by fructose-1,6-bisphosphatase I: AArcMg_1071.

## Deoxyribonucleotide biosynthesis, ADP/GDP/CDP/UDP => dATP/dGTP/dCTP/dUTP (module M00053, complete in this genome)
1) ADP <=> dADP. dADP + Thioredoxin disulfide + H2O <=> Thioredoxin + ADP (R02017, EC 1.17.4.1). Catalysed by ribonucleoside-diphosphate reductase alpha chain: AArcMg_1985, AArcMg_2825; ribonucleoside-diphosphate reductase beta chain: AArcMg_2737, AArcMg_2826.
2) dADP <=> dATP. ATP + dADP <=> ADP + dATP (R01137, EC 2.7.4.6). Catalysed by nucleoside-diphosphate kinase: AArcMg_2556.
3) New starting compound: GDP <=> dGDP. dGDP + Thioredoxin disulfide + H2O <=> GDP + Thioredoxin (R02019, EC 1.17.4.1). Catalysed by ribonucleoside-diphosphate reductase alpha chain: AArcMg_1985, AArcMg_2825; ribonucleoside-diphosphate reductase beta chain: AArcMg_2737, AArcMg_2826.
4) dGDP <=> dGTP. ATP + dGDP <=> ADP + dGTP (R01857, EC 2.7.4.6). Catalysed by nucleoside-diphosphate kinase: AArcMg_2556.
5) New starting compound: CDP <=> dCDP. dCDP + Thioredoxin disulfide + H2O <=> Thioredoxin + CDP (R02024, EC 1.17.4.1). Catalysed by ribonucleoside-diphosphate reductase alpha chain: AArcMg_1985, AArcMg_2825; ribonucleoside-diphosphate reductase beta chain: AArcMg_2737, AArcMg_2826.
6) dCDP <=> dCTP. ATP + dCDP <=> ADP + dCTP (R02326, EC 2.7.4.6). Catalysed by nucleoside-diphosphate kinase: AArcMg_2556.
7) New starting compound: UDP <=> dUDP. dUDP + Thioredoxin disulfide + H2O <=> Thioredoxin + UDP (R02018, EC 1.17.4.1). Catalysed by ribonucleoside-diphosphate reductase alpha chain: AArcMg_1985, AArcMg_2825; ribonucleoside-diphosphate reductase beta chain: AArcMg_2737, AArcMg_2826.
8) dUDP <=> dUTP. ATP + dUDP <=> ADP + dUTP (R02331, EC 2.7.4.6). Catalysed by nucleoside-diphosphate kinase: AArcMg_2556.

## Coenzyme A biosynthesis, archaea, 2-oxoisovalerate => 4-phosphopantoate => CoA (module M00914, complete in this genome)
1) 3-Methyl-2-oxobutanoic acid <=> 2-Dehydropantoate. 5,10-Methylenetetrahydrofolate + 3-Methyl-2-oxobutanoic acid + H2O <=> Tetrahydrofolate + 2-Dehydropantoate (R01226, EC 2.1.2.11). Catalysed by 3-methyl-2-oxobutanoate hydroxymethyltransferase: AArcMg_2087.
2) 2-Dehydropantoate <=> (R)-Pantoate. (R)-Pantoate + NADP+ <=> 2-Dehydropantoate + NADPH + H+ (R02472, EC 1.1.1.169). Catalysed by 2-dehydropantoate 2-reductase: AArcMg_0072.
3) (R)-Pantoate <=> (R)-4-Phosphopantoate. ATP + (R)-Pantoate <=> ADP + (R)-4-Phosphopantoate (R09378, EC 2.7.1.169). Catalysed by pantoate kinase: AArcMg_0539.
4) (R)-4-Phosphopantoate <=> D-4'-Phosphopantothenate. ATP + (R)-4-Phosphopantoate + beta-Alanine <=> AMP + Diphosphate + D-4'-Phosphopantothenate (R09379, EC 6.3.2.36). Catalysed by 4-phosphopantoate---beta-alanine ligase: AArcMg_0541.
5) D-4'-Phosphopantothenate <=> (R)-4'-Phosphopantothenoyl-L-cysteine. CTP + D-4'-Phosphopantothenate + L-Cysteine <=> CMP + Diphosphate + (R)-4'-Phosphopantothenoyl-L-cysteine (R04231, EC 6.3.2.5). Catalysed by phosphopantothenoylcysteine decarboxylase / phosphopantothenate---cysteine ligase: AArcMg_1002.
6) (R)-4'-Phosphopantothenoyl-L-cysteine <=> Pantetheine 4'-phosphate. (R)-4'-Phosphopantothenoyl-L-cysteine <=> Pantetheine 4'-phosphate + CO2 (R03269, EC 4.1.1.36). Catalysed by phosphopantothenoylcysteine decarboxylase / phosphopantothenate---cysteine ligase: AArcMg_1002.
7) Pantetheine 4'-phosphate <=> Dephospho-CoA. ATP + Pantetheine 4'-phosphate <=> Diphosphate + Dephospho-CoA (R03035, EC 2.7.7.3). Catalysed by pantetheine-phosphate adenylyltransferase: AArcMg_2175.
8) Dephospho-CoA <=> CoA. GTP + Dephospho-CoA <=> GDP + CoA (R12608, EC 2.7.1.237). Catalysed by GTP-dependent dephospho-CoA kinase: AArcMg_0257.

## Pentose bisphosphate pathway (nucleoside degradation), archaea, nucleoside/NMP => 3-PGA/glycerone phosphate (module M00968, complete in this genome)
1) Uridine <=> alpha-D-Ribose 1-phosphate. Uridine + Orthophosphate <=> Uracil + alpha-D-Ribose 1-phosphate (R01876, EC 2.4.2.3). Catalysed by uridine phosphorylase: AArcMg_2181.
2) New starting compound: Guanosine <=> alpha-D-Ribose 1-phosphate. Guanosine + Orthophosphate <=> Guanine + alpha-D-Ribose 1-phosphate (R02147, EC 2.4.2.15). Catalysed by guanosine phosphorylase: AArcMg_3198.
3) alpha-D-Ribose 1-phosphate <=> D-Ribose 1,5-bisphosphate. alpha-D-Ribose 1-phosphate + ATP <=> D-Ribose 1,5-bisphosphate + ADP (R13089, EC 2.7.1.239). Catalysed by alpha-D-ribose-1-phosphate 5-kinase (ATP): AArcMg_3196.
4) New starting compound: AMP <=> D-Ribose 1,5-bisphosphate. AMP + Orthophosphate <=> Adenine + D-Ribose 1,5-bisphosphate (R10836, EC 2.4.2.57). Catalysed by AMP phosphorylase: AArcMg_2615.
5) New starting compound: CMP <=> D-Ribose 1,5-bisphosphate. CMP + Orthophosphate <=> Cytosine + D-Ribose 1,5-bisphosphate (R10837, EC 2.4.2.57). Catalysed by AMP phosphorylase: AArcMg_2615.
6) New starting compound: UMP <=> D-Ribose 1,5-bisphosphate. UMP + Orthophosphate <=> Uracil + D-Ribose 1,5-bisphosphate (R10838, EC 2.4.2.57). Catalysed by AMP phosphorylase: AArcMg_2615.
7) D-Ribose 1,5-bisphosphate <=> D-Ribulose 1,5-bisphosphate (R10555, EC 5.3.1.29). Catalysed by ribose 1,5-bisphosphate isomerase: AArcMg_0285, AArcMg_3194.
8) D-Ribulose 1,5-bisphosphate <=> 3-Phospho-D-glycerate. D-Ribulose 1,5-bisphosphate + Oxygen <=> 3-Phospho-D-glycerate + 2-Phosphoglycolate (R03140, EC 4.1.1.39). Catalysed by ribulose-bisphosphate carboxylase large chain: AArcMg_2446.
9) From the product of step 7: D-Ribulose 1,5-bisphosphate <=> D-Ribulose 1-phosphate. Reaction R13090. No gene is listed for this step.
10) D-Ribulose 1-phosphate <=> Glycerone phosphate. Reaction R12696. No gene is listed for this step.

## C5 isoprenoid biosynthesis, mevalonate pathway, archaea (module M00849, complete in this genome)
1) Acetyl-CoA <=> Acetoacetyl-CoA. 2 Acetyl-CoA <=> CoA + Acetoacetyl-CoA (R00238, EC 2.3.1.16, 2.3.1.9). Catalysed by acetyl-CoA C-acetyltransferase: AArcMg_0997, AArcMg_1138, AArcMg_1662, AArcMg_2632, AArcMg_3039, AArcMg_3137; acetyl-CoA acyltransferase: AArcMg_2734, AArcMg_3346, AArcMg_4017.
2) Acetoacetyl-CoA + Acetyl-CoA <=> (S)-3-Hydroxy-3-methylglutaryl-CoA. (S)-3-Hydroxy-3-methylglutaryl-CoA + CoA <=> Acetyl-CoA + H2O + Acetoacetyl-CoA (R01978, EC 2.3.3.10). Catalysed by hydroxymethylglutaryl-CoA synthase: AArcMg_2425.
3) (S)-3-Hydroxy-3-methylglutaryl-CoA <=> (R)-Mevalonate. (R)-Mevalonate + CoA + 2 NADP+ <=> (S)-3-Hydroxy-3-methylglutaryl-CoA + 2 NADPH + 2 H+ (R02082, EC 1.1.1.34). Catalysed by hydroxymethylglutaryl-CoA reductase (NADPH): AArcMg_3165.
4) (R)-Mevalonate <=> (R)-5-Phosphomevalonate. ATP + (R)-Mevalonate <=> ADP + (R)-5-Phosphomevalonate (R02245, EC 2.7.1.36). Catalysed by mevalonate kinase: AArcMg_2525.
5) (R)-5-Phosphomevalonate <=> trans-Anhydromevalonate 5-phosphate. Reaction R12894. No gene is listed for this step.
6) trans-Anhydromevalonate 5-phosphate <=> Isopentenyl phosphate. Reaction R12895. No gene is listed for this step.
* Alternative to steps 5-6: (R)-5-Phosphomevalonate <=> Isopentenyl phosphate. (R)-5-Phosphomevalonate + ATP <=> Isopentenyl phosphate + ADP + Orthophosphate + CO2 (R10561, EC 4.1.1.99). Catalysed by phosphomevalonate decarboxylase: AArcMg_1739.
7) From the product of step 3: (R)-Mevalonate <=> (R)-Mevalonate 3-phosphate. Reaction R10779. No gene is listed for this step.
8) (R)-Mevalonate 3-phosphate <=> (R)-Mevalonate 3,5-bisphosphate. Reaction R10780. No gene is listed for this step.
9) (R)-Mevalonate 3,5-bisphosphate <=> Isopentenyl phosphate. Reaction R10781. No gene is listed for this step.
10) Isopentenyl phosphate <=> Isopentenyl diphosphate. ATP + Isopentenyl phosphate <=> ADP + Isopentenyl diphosphate (R10093, EC 2.7.4.26). Catalysed by isopentenyl phosphate kinase: AArcMg_2526.
11) Isopentenyl diphosphate <=> Dimethylallyl diphosphate (R01123, EC 5.3.3.2). Catalysed by isopentenyl-diphosphate Delta-isomerase: AArcMg_0018, AArcMg_0627.

## Tryptophan biosynthesis, chorismate => tryptophan (module M00023, complete in this genome)
1) Chorismate <=> Anthranilate. Chorismate + Ammonia <=> Anthranilate + Pyruvate + H2O (R00985, EC 4.1.3.27). Catalysed by anthranilate synthase component I: AArcMg_0475, AArcMg_0882, AArcMg_1988; anthranilate synthase component II: AArcMg_0476, AArcMg_0883, AArcMg_1987. Alternatively: Chorismate + L-Glutamine <=> Anthranilate + Pyruvate + L-Glutamate (R00986, EC 4.1.3.27). Catalysed by anthranilate synthase component I: AArcMg_0475, AArcMg_0882, AArcMg_1988; anthranilate synthase component II: AArcMg_0476, AArcMg_0883, AArcMg_1987.
2) Anthranilate <=> N-(5-Phospho-D-ribosyl)anthranilate. N-(5-Phospho-D-ribosyl)anthranilate + Diphosphate <=> Anthranilate + 5-Phospho-alpha-D-ribose 1-diphosphate (R01073, EC 2.4.2.18). Catalysed by anthranilate phosphoribosyltransferase: AArcMg_1990.
3) N-(5-Phospho-D-ribosyl)anthranilate <=> 1-(2-Carboxyphenylamino)-1-deoxy-D-ribulose 5-phosphate (R03509, EC 5.3.1.24). Catalysed by phosphoribosylanthranilate isomerase: AArcMg_1989.
4) 1-(2-Carboxyphenylamino)-1-deoxy-D-ribulose 5-phosphate <=> Indoleglycerol phosphate. 1-(2-Carboxyphenylamino)-1-deoxy-D-ribulose 5-phosphate <=> Indoleglycerol phosphate + CO2 + H2O (R03508, EC 4.1.1.48). Catalysed by indole-3-glycerol phosphate synthase: AArcMg_1452.
5) Indoleglycerol phosphate <=> L-Tryptophan. L-Serine + Indoleglycerol phosphate <=> L-Tryptophan + D-Glyceraldehyde 3-phosphate + H2O (R02722, EC 4.2.1.20). Catalysed by tryptophan synthase alpha chain: AArcMg_1454; tryptophan synthase beta chain: AArcMg_1453.

## Threonine biosynthesis, aspartate => homoserine => threonine (module M00018, complete in this genome)
1) L-Aspartate <=> 4-Phospho-L-aspartate. ATP + L-Aspartate <=> ADP + 4-Phospho-L-aspartate (R00480, EC 2.7.2.4). Catalysed by aspartate kinase: AArcMg_0005.
2) 4-Phospho-L-aspartate <=> L-Aspartate 4-semialdehyde. L-Aspartate 4-semialdehyde + Orthophosphate + NADP+ <=> 4-Phospho-L-aspartate + NADPH + H+ (R02291, EC 1.2.1.11). Catalysed by aspartate-semialdehyde dehydrogenase: AArcMg_1953.
3) L-Aspartate 4-semialdehyde <=> L-Homoserine. L-Homoserine + NAD+ <=> L-Aspartate 4-semialdehyde + NADH + H+ (R01773, EC 1.1.1.3). Catalysed by homoserine dehydrogenase: AArcMg_1751. Alternatively: L-Homoserine + NADP+ <=> L-Aspartate 4-semialdehyde + NADPH + H+ (R01775, EC 1.1.1.3). Catalysed by homoserine dehydrogenase: AArcMg_1751.
4) L-Homoserine <=> O-Phospho-L-homoserine. ATP + L-Homoserine <=> ADP + O-Phospho-L-homoserine (R01771, EC 2.7.1.39). Catalysed by homoserine kinase: AArcMg_3001.
5) O-Phospho-L-homoserine <=> L-Threonine. O-Phospho-L-homoserine + H2O <=> L-Threonine + Orthophosphate (R01466, EC 4.2.3.1). Catalysed by threonine synthase: AArcMg_0403, AArcMg_0532, AArcMg_2730, AArcMg_3560.

## F420 biosynthesis, archaea (module M00378, complete in this genome)
1) 5-Amino-6-(1-D-ribitylamino)uracil <=> 5-Amino-5-(4-hydroxybenzyl)-6-(D-ribitylimino)-5,6-dihydrouracil. 5-Amino-6-(1-D-ribitylamino)uracil + L-Tyrosine + S-Adenosyl-L-methionine <=> 5-Amino-5-(4-hydroxybenzyl)-6-(D-ribitylimino)-5,6-dihydrouracil + Iminoglycine + L-Methionine + 5'-Deoxyadenosine (R12161, EC 2.5.1.147). Catalysed by 5-amino-6-(D-ribitylamino)uracil---L-tyrosine 4-hydroxyphenyl transferase: AArcMg_3390.
2) 5-Amino-5-(4-hydroxybenzyl)-6-(D-ribitylimino)-5,6-dihydrouracil <=> 7,8-Didemethyl-8-hydroxy-5-deazariboflavin. 5-Amino-5-(4-hydroxybenzyl)-6-(D-ribitylimino)-5,6-dihydrouracil + S-Adenosyl-L-methionine <=> 7,8-Didemethyl-8-hydroxy-5-deazariboflavin + Ammonia + L-Methionine + 5'-Deoxyadenosine (R12162, EC 4.3.1.32). Catalysed by 7,8-didemethyl-8-hydroxy-5-deazariboflavin synthase: AArcMg_3247.
3) New starting compound: (2S)-2-Phospholactate <=> (2S)-Lactyl-2-diphospho-5'-guanosine. (2S)-2-Phospholactate + GTP <=> (2S)-Lactyl-2-diphospho-5'-guanosine + Diphosphate (R09397, EC 2.7.7.68). Catalysed by 2-phospho-L-lactate/phosphoenolpyruvate guanylyltransferase: AArcMg_3218.
4) (2S)-Lactyl-2-diphospho-5'-guanosine + 7,8-Didemethyl-8-hydroxy-5-deazariboflavin <=> Coenzyme F420-0. 7,8-Didemethyl-8-hydroxy-5-deazariboflavin + (2S)-Lactyl-2-diphospho-5'-guanosine <=> Coenzyme F420-0 + GMP (R09398, EC 2.7.8.28). Catalysed by LPPG:FO 2-phospho-L-lactate transferase: AArcMg_2242.
5) Coenzyme F420-0 <=> Coenzyme F420-1. Coenzyme F420-0 + GTP + L-Glutamate <=> Coenzyme F420-1 + GDP + Orthophosphate (R09399, EC 6.3.2.31). Catalysed by coenzyme F420-0:L-glutamate ligase / coenzyme F420-1:gamma-L-glutamate ligase: AArcMg_0284.
6) Coenzyme F420-1 <=> Coenzyme F420. Coenzyme F420-1 + GTP + L-Glutamate <=> Coenzyme F420 + GDP + Orthophosphate (R09400, EC 6.3.2.34). Catalysed by coenzyme F420-0:L-glutamate ligase / coenzyme F420-1:gamma-L-glutamate ligase: AArcMg_0284.

## Semi-phosphorylative Entner-Doudoroff pathway, gluconate => glycerate-3P (module M00308, complete in this genome)
1) D-Gluconic acid <=> 2-Dehydro-3-deoxy-D-gluconate. D-Gluconic acid <=> 2-Dehydro-3-deoxy-D-gluconate + H2O (R01538, EC 4.2.1.140). Catalysed by gluconate/galactonate dehydratase: AArcMg_3063.
2) 2-Dehydro-3-deoxy-D-gluconate <=> 2-Dehydro-3-deoxy-6-phospho-D-gluconate. ATP + 2-Dehydro-3-deoxy-D-gluconate <=> ADP + 2-Dehydro-3-deoxy-6-phospho-D-gluconate (R01541, EC 2.7.1.45). Catalysed by 2-dehydro-3-deoxygluconokinase: AArcMg_2969.
3) 2-Dehydro-3-deoxy-6-phospho-D-gluconate <=> D-Glyceraldehyde 3-phosphate + Pyruvate (R05605, EC 4.1.2.14). Catalysed by 2-dehydro-3-deoxyphosphogluconate aldolase / (4S)-4-hydroxy-2-oxoglutarate aldolase: AArcMg_3061.
4) D-Glyceraldehyde 3-phosphate <=> 3-Phospho-D-glyceroyl phosphate. Reaction R01061 (AArcMg_1075, AArcMg_3369), as in step 6 of module M00001. Alternatively: Reaction R01063 (AArcMg_3369), as in step 6 of module M00001.
5) 3-Phospho-D-glyceroyl phosphate <=> 3-Phospho-D-glycerate. Reaction R01512 (AArcMg_1076, AArcMg_1654), as in step 7 of module M00001.

## Pyrimidine deoxyribonucleotide biosynthesis, UDP => dTTP (module M00938, complete in this genome)
1) UDP <=> dUDP. Reaction R02018 (AArcMg_1985, AArcMg_2825, AArcMg_2737, AArcMg_2826), as in step 7 of module M00053.
2) dUDP <=> dUTP. Reaction R02331 (AArcMg_2556), as in step 8 of module M00053.
3) dUTP <=> dUMP. dUTP + H2O <=> dUMP + Diphosphate (R02100, EC 3.6.1.23). Catalysed by dUTP diphosphatase: AArcMg_2928.
4) dUMP <=> dTMP. dUMP + 5,10-Methylenetetrahydrofolate <=> Dihydrofolate + dTMP (R02101, EC 2.1.1.45). Catalysed by thymidylate synthase: AArcMg_1681.
5) dTMP <=> dTDP. ATP + dTMP <=> ADP + dTDP (R02094, EC 2.7.4.9). Catalysed by dTMP kinase: AArcMg_3221.
6) dTDP <=> dTTP. ATP + dTDP <=> ADP + dTTP (R02093, EC 2.7.4.6). Catalysed by nucleoside-diphosphate kinase: AArcMg_2556.
